1685.0 (lanl/friendlyNets): Transport
Organism: Bifidobacterium breve
77 reactions and 95 genes.
The model file names no subsystems; reactions are grouped by the subsystem or pathway that their identifiers have in BiGG, VMH, KEGG or MetaCyc, so a group may be only a fragment of its pathway.

reaction | equation | compartment | EC | gene rule | PMID
rxn05614_c0: L-methionine R-oxide transport via ABC system | L-methionine R-oxide [extracellular space] + H2O [cytosol] + ATP [cytosol] => L-methionine R-oxide [cytosol] + ADP [cytosol] + Phosphate [cytosol] + H+ [cytosol] | several | - | WP_014483869.1 and WP_014483870.1 | -
rxn10344_c0: Lead (Pb+2) ABC transporter | Pb [cytosol] + H2O [cytosol] + ATP [cytosol] => Pb [extracellular space] + ADP [cytosol] + Phosphate [cytosol] + H+ [cytosol] | several | - | WP_025332004.1 | -
rxn11268_c0: phosphate ABC transporter permease protein | PPi [cytosol] + H+ [cytosol] => PPi [extracellular space] + H+ [extracellular space] | several | - | WP_042994233.1 | -
rxn05647_c0: salicin transport via PEP:Pyr PTS | Phosphoenolpyruvate [cytosol] + Salicin [extracellular space] <=> Salicin-6P [cytosol] + Pyruvate [cytosol] | several | - | WP_003828050.1 | -
rxn05569_c0: D-glucosamine transport via PEP:Pyr PTS | GLUM [extracellular space] + Phosphoenolpyruvate [cytosol] <=> D-Glucosamine phosphate [cytosol] + Pyruvate [cytosol] | several | - | WP_003828050.1 | -
rxn05560_c0: D-fructose transport via PEP:Pyr PTS | D-Fructose [extracellular space] + Phosphoenolpyruvate [cytosol] <=> D-fructose-1-phosphate [cytosol] + Pyruvate [cytosol] | several | - | WP_003828050.1 | -
rxn05617_c0: mannitol transport via PEP:Pyr PTS | D-Mannitol [extracellular space] + Phosphoenolpyruvate [cytosol] <=> D-mannitol-1-phosphate [cytosol] + Pyruvate [cytosol] | several | - | WP_003828050.1 | -
rxn05607_c0: maltose transport via PEP:Pyr PTS | Maltose [extracellular space] + Phosphoenolpyruvate [cytosol] <=> maltose-6-phosphate [cytosol] + Pyruvate [cytosol] | several | - | WP_003828050.1 | -
rxn05655_c0: sucrose transport via PEP:Pyr PTS | Sucrose [extracellular space] + Phosphoenolpyruvate [cytosol] <=> 6-Phosphosucrose [cytosol] + Pyruvate [cytosol] | several | - | WP_003828050.1 | -
rxn05567_c0: Galactitol transport via PEP:Pyr PTS | Dulcose [extracellular space] + Phosphoenolpyruvate [cytosol] <=> Galactitol 1-phosphate [cytosol] + Pyruvate [cytosol] | several | - | WP_003828050.1 | -
rxn05485_c0: N-Acetyl-D-glucosamine transport via PEP:Pyr PTS | N-Acetyl-D-glucosamine [extracellular space] + Phosphoenolpyruvate [cytosol] <=> Pyruvate [cytosol] + N-Acetyl-D-glucosamine 6-phosphate [cytosol] | several | - | WP_003828050.1 | -
rxn05501_c0: arbutin transport via PEP:Pyr PTS | Ursin [extracellular space] + Phosphoenolpyruvate [cytosol] <=> Arbutin-6P [cytosol] + Pyruvate [cytosol] | several | - | WP_003828050.1 | -
rxn09242_c0: D-sorbitol transport via PEP:Pyr PTS (periplasm) | Sorbitol [extracellular space] + Phosphoenolpyruvate [cytosol] <=> Sorbitol 6-phosphate [cytosol] + Pyruvate [cytosol] | several | - | WP_003828050.1 | -
rxn05610_c0: D-mannose transport via PEP:Pyr PTS | D-Mannose [extracellular space] + Phosphoenolpyruvate [cytosol] <=> D-mannose-6-phosphate [cytosol] + Pyruvate [cytosol] | several | - | WP_003828050.1 | -
rxn05226_c0: D-glucose transport via PEP:Pyr PTS | D-Glucose [extracellular space] + Phosphoenolpyruvate [cytosol] <=> D-glucose-6-phosphate [cytosol] + Pyruvate [cytosol] | several | - | WP_003828050.1 or WP_012576627.1 or WP_003830270.1 or WP_003827832.1 or WP_003827808.1 or WP_042994343.1 | -
rxn02005_c0: trehalose transport via PEP:Pyr PTS | TRHL [extracellular space] + Phosphoenolpyruvate [cytosol] <=> Trehalose 6-phosphate [cytosol] + Pyruvate [cytosol] | several | - | WP_003828050.1 | -
rxn05221_c0: Na+/Proline-L symporter | L-Proline [extracellular space] + Na+ [extracellular space] <=> L-Proline [cytosol] + Na+ [cytosol] | several | - | WP_095256913.1 | -
rxn05516_c0: Cadmium-translocating P-type ATPase | Cd2+ [cytosol] + H2O [cytosol] + ATP [cytosol] => Cd2+ [extracellular space] + ADP [cytosol] + Phosphate [cytosol] + H+ [cytosol] | several | 3.6.3.3, 3.6.3.46, 3.A.3.-.- | WP_025332004.1 | -
rxn05517_c0: cadminum transport out via antiport | H+ [extracellular space] + K+ [extracellular space] + Cd2+ [cytosol] <=> H+ [cytosol] + K+ [cytosol] + Cd2+ [extracellular space] | several | - | WP_042994037.1 | -
rxn05319_c0: H2Ot5 | H2O [cytosol] => H2O [extracellular space] | several | - | WP_003829368.1 | -
rxn09295_c0: NAD(P) transhydrogenase (periplasm) | NADH [cytosol] + NADP [cytosol] + 2 H+ [extracellular space] <=> NAD [cytosol] + NADPH [cytosol] + 2 H+ [cytosol] | several | 1.6.1.1 | WP_042994095.1 or WP_003829267.1 or WP_042994096.1 | -
rxn05161_c0: nonpolar-amino-acid-transporting ATPase | L-Leucine [extracellular space] + H2O [cytosol] + ATP [cytosol] => L-Leucine [cytosol] + ADP [cytosol] + Phosphate [cytosol] + H+ [cytosol] | several | 3.6.3.22 | WP_003830120.1 or WP_015439106.1 or WP_003830126.1 or WP_025341878.1 or WP_015439104.1 | -
rxn05539_c0: oligopeptide-transporting ATPase | Cys-Gly [extracellular space] + H2O [cytosol] + ATP [cytosol] => Cys-Gly [cytosol] + ADP [cytosol] + Phosphate [cytosol] + H+ [cytosol] | several | 3.6.3.23, 3.A.1.5.- | WP_003830623.1 or WP_025341621.1 or WP_003830625.1 or WP_003830622.1 or WP_038426688.1 or WP_003830624.1 | -
rxn05466_c0: Ammonia transport via diffusion | NH3 [extracellular space] <=> NH3 [cytosol] | several | - | WP_003828095.1 | -
rxn05174_c0: nickel transport via ABC system | Ni2+ [extracellular space] + H2O [cytosol] + ATP [cytosol] => Ni2+ [cytosol] + ADP [cytosol] + Phosphate [cytosol] + H+ [cytosol] | several | 3.6.3.24, 7.2.2.i | WP_003828506.1 or WP_003832364.1 or WP_016462099.1 or WP_014483328.1 | -
rxn05555_c0: iron (II) transport via ABC system | Fe2+ [extracellular space] + H2O [cytosol] + ATP [cytosol] => Fe2+ [cytosol] + ADP [cytosol] + Phosphate [cytosol] + H+ [cytosol] | several | - | WP_014483372.1 | -
rxn05595_c0: potassium irreversible transport via proton symporter | K+ [extracellular space] + H+ [extracellular space] <=> K+ [cytosol] + H+ [cytosol] | several | 2.A.37.-.- | WP_042994355.1 | -
rxn05145_c0: phosphate-transporting ATPase | Phosphate [extracellular space] + H2O [cytosol] + ATP [cytosol] => ADP [cytosol] + 2 Phosphate [cytosol] + H+ [cytosol] | several | 3.6.3.27, 3.A.1.7.-, 7.3.2.1 | WP_003831493.1 or WP_015438340.1 or WP_003829413.1 or WP_014483917.1 or WP_014483389.1 or WP_003830620.1 or WP_042994352.1 or WP_003833292.1 or WP_042994368.1 or WP_014483856.1 or WP_003829512.1 or WP_050824793.1 or WP_003829829.1 or WP_003829828.1 or WP_003829827.1 | -
rxn05219_c0: nonpolar-amino-acid-transporting ATPase | L-Methionine [extracellular space] + H2O [cytosol] + ATP [cytosol] => ADP [cytosol] + Phosphate [cytosol] + L-Methionine [cytosol] + H+ [cytosol] | several | 3.6.3.22 | (WP_014483869.1 and WP_014483870.1) or WP_042994125.1 | -
rxn05303_c0: ARGt2 | L-Arginine [extracellular space] + H+ [extracellular space] <=> L-Arginine [cytosol] + H+ [cytosol] | several | - | WP_003831814.1 | -
rxn05183_c0: D-methionine transport via ABC system | D-Methionine [extracellular space] + H2O [cytosol] + ATP [cytosol] => D-Methionine [cytosol] + ADP [cytosol] + Phosphate [cytosol] + H+ [cytosol] | several | 7.4.2.j | WP_014483869.1 and WP_014483870.1 | -
rxn12848_c0: Gly-Cys ABC transporters | Gly-Cys [extracellular space] + H2O [cytosol] + ATP [cytosol] => ADP [cytosol] + Phosphate [cytosol] + H+ [cytosol] + Gly-Cys [cytosol] | several | 3.A.1.5.- | WP_042994358.1 or WP_003828508.1 or WP_003828028.1 | -
rxn05202_c0: Xanthine ion-coupled transport | XAN [extracellular space] + H+ [extracellular space] <=> H+ [cytosol] + XAN [cytosol] | several | 2.A.40.-.- | WP_003829213.1 | -
rxn05645_c0: riboflavin transport in via proton symport | Riboflavin [extracellular space] + H+ [extracellular space] <=> H+ [cytosol] + Riboflavin [cytosol] | several | - | WP_015439013.1 | -
rxn05608_c0: ATP phosphohydrolase (disaccharide-importing) | Amylotriose [extracellular space] + H2O [cytosol] + ATP [cytosol] => Amylotriose [cytosol] + ADP [cytosol] + Phosphate [cytosol] + H+ [cytosol] | several | 3.6.3.18 | WP_003827827.1 | -
rxn05170_c0: Maltose-ABC transport | H2O [cytosol] + ATP [cytosol] + Maltose [extracellular space] => ADP [cytosol] + Phosphate [cytosol] + H+ [cytosol] + Maltose [cytosol] | several | 3.6.3.18, 3.6.3.19, 3.A.1.1.- | WP_003827827.1 or WP_095256907.1 or WP_003828197.1 or WP_003828490.1 or WP_011067989.1 or WP_014484409.1 or WP_015438401.1 or WP_014483406.1 or WP_003833110.1 or WP_011067990.1 or WP_021649671.1 or WP_003828213.1 or WP_015439272.1 or WP_003829949.1 or WP_003829860.1 or WP_003828161.1 or WP_044051860.1 or WP_003829602.1 or WP_003833108.1 or WP_041473327.1 or WP_014483292.1 | -
rxn05312_c0: Inorganic phosphate transporter | Phosphate [cytosol] + H+ [cytosol] => Phosphate [extracellular space] + H+ [extracellular space] | several | 2.A.20.-.- | WP_042994233.1 | -
rxn05663_c0: L-tryptophan transport in via proton symport | L-Tryptophan [extracellular space] + H+ [extracellular space] <=> L-Tryptophan [cytosol] + H+ [cytosol] | several | 2.A.3.1.- | WP_003829606.1 | -
rxn05209_c0: Proton sodium antiport | H+ [cytosol] + Na+ [extracellular space] <=> H+ [extracellular space] + Na+ [cytosol] | several | - | WP_014484419.1 or WP_014484419.1 or WP_042994123.1 | -
rxn05618_c0: manganese transport in via proton symport | Mn2+ [extracellular space] + H+ [extracellular space] => Mn2+ [cytosol] + H+ [cytosol] | several | 2.A.55.-.- | WP_014483498.1 | -
rxn05613_c0: L-methionine S-oxide transport via ABC system | L-Methionine S-oxide [extracellular space] + H2O [cytosol] + ATP [cytosol] => ADP [cytosol] + Phosphate [cytosol] + H+ [cytosol] + L-Methionine S-oxide [cytosol] | several | - | WP_014483869.1 and WP_014483870.1 | -
rxn08715_c0: Mercury (Hg+2) ABC transporter (periplasm) | Hg2+ [cytosol] + H2O [cytosol] + ATP [cytosol] => Hg2+ [extracellular space] + ADP [cytosol] + Phosphate [cytosol] + H+ [cytosol] | several | - | WP_025332004.1 | -
rxn05160_c0: monosaccharide-transporting ATPase | D-Ribose [extracellular space] + H2O [cytosol] + ATP [cytosol] => ADP [cytosol] + Phosphate [cytosol] + H+ [cytosol] + D-Ribose [cytosol] | several | 3.6.3.17 | WP_042994274.1 or WP_003833371.1 or WP_016462478.1 or WP_014484107.1 | -
rxn05691_c0: L-fucose transport via proton symport | L-Fucose [extracellular space] + H+ [extracellular space] <=> L-Fucose [cytosol] + H+ [cytosol] | several | - | WP_051483099.1 | -
rxn08869_c0: maltohexaose transport via ABC system (periplasm) | Maltohexaose [extracellular space] + H2O [cytosol] + ATP [cytosol] => ADP [cytosol] + Phosphate [cytosol] + H+ [cytosol] + Maltohexaose [cytosol] | several | - | WP_003827827.1 | -
rxn05301_c0: TYRt6 | L-Tyrosine [extracellular space] + H+ [extracellular space] <=> H+ [cytosol] + L-Tyrosine [cytosol] | several | 2.A.3.1.- | WP_003829606.1 | -
rxn05179_c0: nonpolar-amino-acid-transporting ATPase | L-Isoleucine [extracellular space] + H2O [cytosol] + ATP [cytosol] => ADP [cytosol] + Phosphate [cytosol] + H+ [cytosol] + L-Isoleucine [cytosol] | several | 3.6.3.22 | WP_003830126.1 or WP_025341878.1 or WP_015439104.1 or WP_003830120.1 or WP_015439106.1 | -
rxn05223_c0: Biotin ABC transporter | BIOT [extracellular space] + H2O [cytosol] + ATP [cytosol] => ADP [cytosol] + Phosphate [cytosol] + H+ [cytosol] + BIOT [cytosol] | several | - | WP_042994332.1 | -
rxn05168_c0: nonpolar-amino-acid-transporting ATPase | L-Valine [extracellular space] + H2O [cytosol] + ATP [cytosol] => ADP [cytosol] + Phosphate [cytosol] + H+ [cytosol] + L-Valine [cytosol] | several | 3.6.3.22 | WP_003830126.1 or WP_025341878.1 or WP_015439104.1 or WP_003830120.1 or WP_015439106.1 | -
rxn05177_c0: thiamine transport via ABC system | Thiamin [extracellular space] + H2O [cytosol] + ATP [cytosol] => ADP [cytosol] + Phosphate [cytosol] + H+ [cytosol] + Thiamin [cytosol] | several | 7.6.2.p | WP_025301132.1 or WP_042994156.1 | -
rxn05306_c0: PHEt6 | L-Phenylalanine [extracellular space] + H+ [extracellular space] <=> L-Phenylalanine [cytosol] + H+ [cytosol] | several | 2.A.3.1.- | WP_003829606.1 | -
rxn08098_c0: D-alanyl-D-alanine (DalaDala) transport via ABC system (periplasm) | Ala-Ala [extracellular space] + H2O [cytosol] + ATP [cytosol] => ADP [cytosol] + Phosphate [cytosol] + H+ [cytosol] + Ala-Ala [cytosol] | several | 3.6.3.23 | WP_003830623.1 or WP_025341621.1 or WP_003830625.1 or WP_003830622.1 or WP_038426688.1 or WP_003830624.1 | -
rxn08924_c0: Mg2+-importing ATPase | Mg [extracellular space] + H2O [cytosol] + ATP [cytosol] => Mg [cytosol] + ADP [cytosol] + Phosphate [cytosol] + H+ [cytosol] | several | 3.6.3.2, 7.2.2.m | - | -
rxn05195_c0: ATP phosphohydrolase (ferric-ion-transporting) | fe3 [extracellular space] + H2O [cytosol] + ATP [cytosol] => fe3 [cytosol] + ADP [cytosol] + Phosphate [cytosol] + H+ [cytosol] | several | 3.6.3.30, 7.2.2.e | - | -
rxn05468_c0: O2 transport via diffusion | O2 [extracellular space] <=> O2 [cytosol] | several | - | - | -
rxn05467_c0: CO2 transporter via diffusion | CO2 [extracellular space] <=> CO2 [cytosol] | several | - | - | -
rxn05514_c0: calcium transport in/out via proton antiporter | Ca2+ [extracellular space] + H+ [cytosol] => Ca2+ [cytosol] + H+ [extracellular space] | several | 2.A.19.-.- | - | -
rxn09689_c0: Transport of 7,8-diaminononanoate, extracellular | 7-8-Diaminononanoate [cytosol] + H+ [cytosol] => H+ [extracellular space] + 7-8-Diaminononanoate [extracellular space] | several | - | - | -
rxn13781_c0: Dephospho-CoA transporter | 2 H+ [extracellular space] + Dephospho-CoA [extracellular space] => 2 H+ [cytosol] + Dephospho-CoA [cytosol] | several | - | - | -
rxn05148_c0: Heme transport via ABC system | H2O [cytosol] + ATP [cytosol] + Heme [extracellular space] => ADP [cytosol] + Phosphate [cytosol] + Heme [cytosol] + H+ [cytosol] | several | - | - | -
rxn08241_c0: cobalt (Co+2) transport via diffusion (extracellular to periplasm) | Co2+ [extracellular space] => Co2+ [cytosol] | several | - | - | -
rxn09701_c0: Transport of 8-amino-7-oxononanoate, extracellular | H+ [extracellular space] + 8-Amino-7-oxononanoate [extracellular space] => H+ [cytosol] + 8-Amino-7-oxononanoate [cytosol] | several | - | - | -
rxn05255_c0: folate transport via proton simport | H+ [extracellular space] + Folate [extracellular space] => H+ [cytosol] + Folate [cytosol] | several | - | - | -
rxn05543_c0: oligopeptide-transporting ATPase | H2O [cytosol] + ATP [cytosol] + Ala-His [extracellular space] => ADP [cytosol] + Phosphate [cytosol] + H+ [cytosol] + Ala-His [cytosol] | several | 3.6.3.23, 3.A.1.5.- | - | -
rxn07917_c0: 1,2 diacylglycerol transport via flipping (periplasm to cytoplasm, n-C18:0) | 1,2-Diacyl-sn-glycerol dioctadecanoyl [extracellular space] => 1,2-Diacyl-sn-glycerol dioctadecanoyl [cytosol] | several | - | - | -
rxn08676_c0: Reduced glutathione via ABC system (periplasm) | H2O [cytosol] + ATP [cytosol] + GSH [extracellular space] => ADP [cytosol] + Phosphate [cytosol] + GSH [cytosol] + H+ [cytosol] | several | 7.4.2.i | - | -
rxn08921_c0: magnesium (Mg+2) transport in/out via proton antiport (periplasm) | 2 H+ [cytosol] + Mg [extracellular space] => 2 H+ [extracellular space] + Mg [cytosol] | several | - | - | -
rxn29260_c0: TRANS-RXNBWI-115525 | H+ [cytosol] + fe3 [extracellular space] => H+ [extracellular space] + fe3 [cytosol] | several | - | - | -
rxn08473_c0: Transport of Fe2+ | H+ [extracellular space] + Fe2+ [extracellular space] => H+ [cytosol] + Fe2+ [cytosol] | several | - | - | -
rxn10481_c0: Copper transport via ABC system | Cu2+ [extracellular space] + H2O [cytosol] + ATP [cytosol] => Cu2+ [cytosol] + ADP [cytosol] + Phosphate [cytosol] + H+ [cytosol] | several | - | WP_025332004.1 | -
rxn05528_c0: Copper-transporting ATPase | H2O [cytosol] + ATP [cytosol] + Cu2+ [cytosol] => ADP [cytosol] + Phosphate [cytosol] + Cu2+ [extracellular space] + H+ [cytosol] | several | 3.6.3.-, 3.6.3.4, 3.A.3.-.- | WP_025332004.1 | -
rxn05150_c0: zinc transport via ABC system | Zn2+ [extracellular space] + H2O [cytosol] + ATP [cytosol] => Zn2+ [cytosol] + ADP [cytosol] + Phosphate [cytosol] + H+ [cytosol] | several | 3.A.1.15.-, 7.2.2.s | WP_042994137.1 or WP_014484021.1 or WP_042994136.1 or WP_003831854.1 | -
rxn05315_c0: ZN2t4 | Zn2+ [cytosol] + H+ [extracellular space] + K+ [extracellular space] <=> Zn2+ [extracellular space] + H+ [cytosol] + K+ [cytosol] | several | - | WP_042994037.1 | -
rxn08234_c0: chloride (Cl-1) transport via diffusion (extracellular to periplasm) | Cl- [cytosol] <=> Cl- [extracellular space] | several | - | WP_021648932.1 or WP_021648932.1 | -
rxn08233_c0: Chloride/proton antiport | H+ [cytosol] + 2 Cl- [extracellular space] <=> H+ [extracellular space] + 2 Cl- [cytosol] | several | - | WP_003832504.1 | -
rxn14424_c0: cytochrome-aa oxidase (2 protons translocated) | cytochrome-aa-red [cytosol] + 0.5 O2 [cytosol] + 4 H+ [cytosol] => cytochrome-aa-ox [cytosol] + H2O [cytosol] + 2 H+ [extracellular space] | several | - | - | -
rxn14423_c0: cytochrome-aa reductase (menaquinol: 2 protons) | Menaquinol 8 [cytosol] + cytochrome-aa-ox [cytosol] => 2 H+ [extracellular space] + Menaquinone 8 [cytosol] + cytochrome-aa-red [cytosol] | several | - | - | -